One subsystem of Limosilactobacillus reuteri KUB-AC5 GSMM (r-kasidit/synbio-tutorial), a genome-scale metabolic model of Limosilactobacillus reuteri: 3 reactions and 2 genes.

1. alanine racemase, EC 5.1.1.1
   L-Alanine <-> D-Alanine  (cytosol)
   Genes: AC5u0009GL000374
   Rhea 20249, 20250; KEGG R00401; MetaNetX MNXR95693

2. D-alanine-D-lactate ligase (reversible), EC 6.1.2.1
   D-Alanine + ATP + D-Lactate <-> ADP + D-Alanyl-D-lactate + Phosphate  (cytosol)
   Genes: AC5u0009GL000096

3. D-alanine:D-alanine ligase (ADP-forming), EC 6.3.2.4
   2 D-Alanine + ATP <-> ADP + D-Alanyl-D-alanine + Phosphate  (cytosol)
   Genes: AC5u0009GL000096

Genes: AC5u0009GL000374, AC5u0009GL000096

Subsystem: Alanine metabolism